Path2Models BMID000000141641: Pyrimidine metabolism
Organism: Acholeplasma laidlawii (strain PG-8A)
66 reactions and 59 genes.
The model assigns no subsystems; reactions are grouped by the KEGG pathway of their KEGG reaction, so a group may be only a fragment of its pathway. Arrows are two-way because the pipeline did not curate directions.

1. ATP:UMP phosphotransferase (MNXR56029_i), EC 2.7.4.14, 2.7.4.22, 2.7.4.25, 2.7.4.4
   UDP + ADP <-> ATP + UMP(2-)  (intracellular)
   Genes: pyrH or cmk or MetaCyc_GI40_876_MONOMER or MetaCyc_GI40_1155_MONOMER

2. UMP:diphosphate phospho-alpha-D-ribosyltransferase (MNXR56037_i), EC 2.4.2.9
   uracil + 5-phosphoribosyl diphosphate <-> diphosphate(3-) + UMP(2-)  (intracellular)
   Genes: upp or MetaCyc_GI40_206_MONOMER

3. UTP:RNA uridylyltransferase (MNXR59158_i), EC 2.7.7.48, 2.7.7.52, 2.7.7.6
   diphosphate(3-) + A 3'-phosphopolynucleotide <-> UTP (3-) + A 3'-phosphopolynucleotide  (intracellular)
   Genes: ACL_RS00565 or rpoB or rpoC or rpoZ or rpoE

4. polyribonucleotide:phosphate uridylyltransferase (MNXR59153_i), EC 2.7.7.8
   UDP + A 3'-phosphopolynucleotide <-> A 3'-phosphopolynucleotide + phosphate  (intracellular)
   Genes: ACL_RS04000

5. CTP:RNA cytidylyltransferase (DNA-directed) (MNXR59157_i), EC 2.7.7.48, 2.7.7.6
   A 3'-phosphopolynucleotide + CTP(3-) <-> diphosphate(3-) + A 3'-phosphopolynucleotide  (intracellular)
   Genes: ACL_RS00565 or rpoB or rpoC or rpoZ or rpoE

6. polyribonucleotide:phosphate cytidylyltransferase (MNXR59155_i), EC 2.7.7.8
   CDP + A 3'-phosphopolynucleotide <-> A 3'-phosphopolynucleotide + phosphate  (intracellular)
   Genes: ACL_RS04000

7. Deoxycytidine triphosphate:DNA deoxynucleotidyltransferase (DNA-directed) (MNXR14584_i), EC 2.7.7.7
   diphosphate(3-) + DNA <-> dCTP(3-) + DNA  (intracellular)
   Genes: ACL_RS07110 or ACL_RS01160 or ACL_RS01215 or polA or ACL_RS04415 or holA or dnaX

8. dCTP:uridine 5'-phosphotransferase (MNXR59354_i), EC 2.7.1.48
   2 H(+) + dCDP + UMP(2-) <-> uridine + dCTP(3-)  (intracellular)
   Genes: ACL_RS01905 or udk

9. dCTP:cytidine 5'-phosphotransferase (MNXR59359_i), EC 2.7.1.48
   2 H(+) + CMP + dCDP <-> cytidine + dCTP(3-)  (intracellular)
   Genes: ACL_RS01905 or udk

10. ATP:cytidine 5'-phosphotransferase (MNXR1376_i), EC 2.7.1.-, 2.7.1.48, 2.7.1.76
   H(+) + CMP + ADP <-> ATP + cytidine  (intracellular)
   Genes: ACL_RS01905 or udk

11. UTP:cytidine 5'-phosphotransferase (MNXR59163_i), EC 2.7.1.48
   2 H(+) + UDP + CMP <-> UTP (3-) + cytidine  (intracellular)
   Genes: ACL_RS01905 or udk

12. GTP:cytidine 5'-phosphotransferase (MNXR55181_i), EC 2.7.1.-, 2.7.1.48
   H(+) + cytidine + GTP <-> H(+) + GDP(2-) + CMP  (intracellular)
   Genes: ACL_RS01905 or udk

13. GTP:uridine 5'-phosphotransferase (MNXR56043_i), EC 2.7.1.48
   H(+) + uridine + GTP <-> H(+) + GDP(2-) + UMP(2-)  (intracellular)
   Genes: ACL_RS01905 or udk or MetaCyc_GI40_381_MONOMER or MetaCyc_GI40_1139_MONOMER

14. ATP:uridine 5'-phosphotransferase (MNXR5306_i), EC 2.7.1.48
   H(+) + ADP + UMP(2-) <-> uridine + ATP  (intracellular)
   Genes: ACL_RS01905 or udk or MetaCyc_GI40_381_MONOMER or MetaCyc_GI40_1139_MONOMER

15. UTP:uridine 5'-phosphotransferase (MNXR59210_i), EC 2.7.1.48
   2 H(+) + UDP + UMP(2-) <-> UTP (3-) + uridine  (intracellular)
   Genes: ACL_RS01905 or udk

16. ITP:uridine 5'-phosphotransferase (MNXR56044_i), EC 2.7.1.48
   2 H(+) + UMP(2-) + IDP <-> uridine + ITP(3-)  (intracellular)
   Genes: ACL_RS01905 or udk

17. ITP:cytidine 5'-phosphotransferase (MNXR59209_i), EC 2.7.1.48
   2 H(+) + CMP + IDP <-> cytidine + ITP(3-)  (intracellular)
   Genes: ACL_RS01905 or udk

18. dATP:cytidine 5'-phosphotransferase (MNXR59265_i), EC 2.7.1.48
   H(+) + CMP + dADP <-> dATP + cytidine  (intracellular)
   Genes: ACL_RS01905 or udk

19. dGTP:cytidine 5'-phosphotransferase (MNXR59318_i), EC 2.7.1.48
   2 H(+) + CMP + dGDP <-> cytidine + dGTP(3-)  (intracellular)
   Genes: ACL_RS01905 or udk

20. dTTP:cytidine 5'-phosphotransferase (MNXR59319_i), EC 2.7.1.48
   2 H(+) + dTDP + CMP <-> cytidine + dTTP(3-)  (intracellular)
   Genes: ACL_RS01905 or udk

21. dUTP:cytidine 5'-phosphotransferase (MNXR59360_i), EC 2.7.1.48
   2 H(+) + CMP + dUDP <-> cytidine + dUTP(3-)  (intracellular)
   Genes: ACL_RS01905 or udk

22. Cytidine-5'-monophosphate phosphohydrolase (MNXR3877_i), EC 3.1.3.1, 3.1.3.2, 3.1.3.5
   H2O + CMP <-> cytidine + phosphate  (intracellular)
   Genes: surE

23. Cytidine aminohydrolase (MNXR1374_i), EC 3.5.4.5
   H(+) + H2O + cytidine <-> NH4(+) + uridine  (intracellular)
   Genes: cdd or MetaCyc_GI40_949_MONOMER

24. UTP:ammonia ligase (ADP-forming) (MNXR1317_i), EC 6.3.4.2
   2 H(+) + CTP(3-) + ADP + phosphate <-> UTP (3-) + NH4(+) + ATP  (intracellular)
   Genes: ACL_RS06905

25. dCMP aminohydrolase (MNXR1461_i), EC 3.5.4.12, 3.5.4.14
   H(+) + H2O + dCMP(2-) <-> NH4(+) + dUMP  (intracellular)
   Genes: ACL_RS04060 or MetaCyc_GI40_821_MONOMER

26. dUTP nucleotidohydrolase (MNXR1816_i), EC 3.6.1.19, 3.6.1.23
   H2O + dUTP(3-) <-> H(+) + diphosphate(3-) + dUMP  (intracellular)
   Genes: dut or rdgB or MetaCyc_GI40_1158_MONOMER

27. ATP:dUMP phosphotransferase (MNXR56041_i), EC 2.7.4.14, 2.7.4.22, 2.7.4.25, 2.7.4.4, 2.7.4.9, 2.7.4.-
   dUDP + ADP <-> dUMP + ATP  (intracellular)
   Genes: tmk

28. ATP:deoxyuridine 5'-phosphotransferase (MNXR1812_i), EC 2.7.1.21, 2.7.1.76
   H(+) + dUMP + ADP <-> ATP + 2'-deoxyuridine  (intracellular)
   Genes: ACL_RS00295 or MetaCyc_GI40_58_MONOMER

29. Deoxycytidine aminohydrolase (MNXR1478_i), EC 3.5.4.14, 3.5.4.5
   H(+) + H2O + 2'-deoxycytidine <-> NH4(+) + 2'-deoxyuridine  (intracellular)
   Genes: cdd

30. deoxyuridine:orthophosphate 2-deoxy-D-ribosyltransferase (MNXR1813_i), EC 2.4.2.1, 2.4.2.2, 2.4.2.23, 2.4.2.4
   2'-deoxyuridine + phosphate <-> uracil + 2-deoxy-alpha-D-ribose 1-phosphate(2-)  (intracellular)
   Genes: deoD or MetaCyc_GI40_683_MONOMER

31. thymidine:phosphate deoxy-alpha-D-ribosyltransferase (MNXR5093_i), EC 2.4.2.2, 2.4.2.4
   thymidine + phosphate <-> thymine + 2-deoxy-alpha-D-ribose 1-phosphate(2-)  (intracellular)
   Genes: MetaCyc_GI40_683_MONOMER

32. uracil hydro-lyase (adding D-ribose 5-phosphate;pseudouridine-5'-phosphate-forming) (MNXR56054_i), EC 3.2.-.-, 4.2.1.70
   H2O + pseudouridine 5'-phosphate(2-) <-> uracil + D-ribose 5-phosphate  (intracellular)
   Genes: ACL_RS03980 or MetaCyc_GI40_126_MONOMER or MetaCyc_GI40_877_MONOMER

33. Cytosine aminohydrolase (MNXR1306_i), EC 3.5.4.1
   H(+) + H2O + cytosine <-> NH4(+) + uracil  (intracellular)

34. dCTP aminohydrolase (MNXR1475_i), EC 3.5.4.13, 3.5.4.14
   H(+) + H2O + dCTP(3-) <-> NH4(+) + dUTP(3-)  (intracellular)
   Genes: MetaCyc_GI40_1158_MONOMER

35. dUTP:uridine 5'-phosphotransferase (MNXR59355_i), EC 2.7.1.48
   2 H(+) + dUDP + UMP(2-) <-> uridine + dUTP(3-)  (intracellular)
   Genes: ACL_RS01905 or udk

36. 2'-Deoxyuridine 5'-triphosphate:oxydized-thioredoxin 2'-oxidoreductase (MNXR4651_i), EC 1.17.4.2
   thioredoxin disulfide + H2O + dUTP(3-) <-> UTP (3-) + thioredoxin  (intracellular)
   Genes: ACL_RS06400

37. 2'-Deoxyuridine 5'-diphosphate:oxidized-thioredoxin 2'-oxidoreductase (MNXR55892_i), EC 1.17.4.1
   thioredoxin + UDP <-> thioredoxin disulfide + H2O + dUDP  (intracellular)
   Genes: nrdF or nrdE or MetaCyc_GI40_1289_MONOMER or MetaCyc_GI40_1290_MONOMER

38. ATP:dUDP phosphotransferase (MNXR55763_i), EC 2.7.4.6
   H(+) + ATP + dUDP <-> dUTP(3-) + ADP  (intracellular)

39. NADPH:oxidized-thioredoxin oxidoreductase (MNXR5117_i), EC 1.6.4.5, 1.8.1.9
   H(+) + thioredoxin disulfide + NADPH <-> thioredoxin + NADP(+)  (intracellular)
   Genes: ACL_RS00600 or ACL_RS02335 or ACL_RS06645 or MetaCyc_GI40_121_MONOMER or MetaCyc_GI40_467_MONOMER or MetaCyc_GI40_1204_MONOMER or MetaCyc_GI40_1343_MONOMER

40. 2'-Deoxyuridine 5'-triphosphate:oxydized-thioredoxin 2'-oxidoreductase (MNXR4649_i), EC 1.17.4.2
   thioredoxin + CTP(3-) <-> thioredoxin disulfide + H2O + dCTP(3-)  (intracellular)
   Genes: ACL_RS06400

41. ATP:dCDP phosphotransferase (MNXR55764_i), EC 2.7.4.6
   H(+) + ATP + dCDP <-> dCTP(3-) + ADP  (intracellular)

42. 2'-Deoxycytidine diphosphate:oxidized-thioredoxin 2'-oxidoreductase (MNXR55890_i), EC 1.17.4.1
   thioredoxin + CDP <-> thioredoxin disulfide + H2O + dCDP  (intracellular)
   Genes: nrdF or nrdE

43. ATP:dCMP phosphotransferase (MNXR55188_i), EC 2.7.4.14, 2.7.4.25, 2.7.4.-
   dCDP + ADP <-> dCMP(2-) + ATP  (intracellular)
   Genes: cmk or MetaCyc_GI40_876_MONOMER

44. 2'-Deoxycytidine 5'-monophosphate phosphohydrolase (MNXR3876_i), EC 3.1.3.-, 3.1.3.5
   H2O + dCMP(2-) <-> 2'-deoxycytidine + phosphate  (intracellular)
   Genes: surE

45. dCDP nucleotidohydrolase (MNXR55753_i), EC 3.6.1.12, 3.6.1.15, 3.6.1.19, 3.6.1.6, 3.6.1.9
   H2O + dCDP <-> H(+) + dCMP(2-) + phosphate  (intracellular)
   Genes: cmk

46. UTP:L-glutamine amido-ligase (ADP-forming) (MNXR32700_i), EC 6.3.4.2
   2 H(+) + CTP(3-) + ADP + L-glutamate + phosphate <-> UTP (3-) + H2O + ATP + L-glutamine zwitterion  (intracellular)
   Genes: ACL_RS06905 or MetaCyc_GI40_1396_MONOMER

47. hydrogen-carbonate:L-glutamine amido-ligase (ADP-forming, carbamate-phosphorylating) (MNXR33037_i), EC 6.3.5.5
   H2O + 2 ATP + L-glutamine zwitterion + bicarbonate <-> 2 H(+) + carbamoyl phosphate(2-) + 2 ADP + L-glutamate + phosphate  (intracellular)
   Genes: ACL_RS05185

48. Uridine triphosphate pyrophosphohydrolase (MNXR3903_i), EC 3.1.3.31, 3.1.4.1, 3.6.1.19, 3.6.1.23, 3.6.1.8, 3.6.1.9
   H(+) + diphosphate(3-) + UMP(2-) <-> UTP (3-) + H2O  (intracellular)
   Genes: rdgB

49. ATP:UDP phosphotransferase (MNXR55759_i), EC 2.7.4.6
   H(+) + UDP + ATP <-> UTP (3-) + ADP  (intracellular)

50. dATP:uridine 5'-phosphotransferase (MNXR59266_i), EC 2.7.1.48
   H(+) + dADP + UMP(2-) <-> dATP + uridine  (intracellular)
   Genes: ACL_RS01905 or udk

51. dGTP:uridine 5'-phosphotransferase (MNXR59295_i), EC 2.7.1.48
   2 H(+) + dGDP + UMP(2-) <-> uridine + dGTP(3-)  (intracellular)
   Genes: ACL_RS01905 or udk

52. dTTP:uridine 5'-phosphotransferase (MNXR59320_i), EC 2.7.1.48
   2 H(+) + dTDP + UMP(2-) <-> uridine + dTTP(3-)  (intracellular)
   Genes: ACL_RS01905 or udk

53. deoxythymidine triphosphate:DNA deoxynucleotidyltransferase (DNA-directed) (MNXR14585_i), EC 2.7.7.7
   diphosphate(3-) + DNA <-> dTTP(3-) + DNA  (intracellular)
   Genes: ACL_RS07110 or ACL_RS01160 or ACL_RS01215 or polA or ACL_RS04415 or holA or dnaX

54. ATP:dTDP phosphotransferase (MNXR55761_i), EC 2.7.4.6
   H(+) + dTDP + ATP <-> dTTP(3-) + ADP  (intracellular)

55. Uridine 5'-monophosphate phosphohydrolase (MNXR3875_i), EC 3.1.3.1, 3.1.3.2, 3.1.3.25, 3.1.3.31, 3.1.3.5, 3.1.4.16
   H2O + UMP(2-) <-> uridine + phosphate  (intracellular)
   Genes: surE

56. Uridine:phosphate alpha-D-ribosyltransferase (MNXR4548_i), EC 2.4.2.2, 2.4.2.3
   uridine + phosphate <-> uracil + alpha-D-ribose 1-phosphate(2-)  (intracellular)

57. Cytidine:orthophosphate alpha-D-ribosyltransferase (MNXR4547_i), EC 2.4.2.2
   cytidine + phosphate <-> alpha-D-ribose 1-phosphate(2-) + cytosine  (intracellular)
   Genes: ACL_RS03400

58. Cytidine ribohydrolase (MNXR57736_i), EC 3.2.2.1, 3.2.2.3, 3.2.2.8
   H2O + cytidine <-> beta-D-ribose + cytosine  (intracellular)
   Genes: ACL_RS03400

59. 5,10-Methylenetetrahydrofolate:dUMP C-methyltransferase (MNXR5095_i), EC 2.1.1.45
   (6R)-5,10-methylenetetrahydrofolate + dUMP <-> dTMP + dihydrofolate(2-)  (intracellular)
   Genes: thyA or MetaCyc_GI40_691_MONOMER

60. ATP:dTMP phosphotransferase (MNXR55303_i), EC 2.7.4.12, 2.7.4.9
   dTDP + ADP <-> dTMP + ATP  (intracellular)
   Genes: tmk or MetaCyc_GI40_127_MONOMER

61. Thymidylate 5'-phosphohydrolase (MNXR3878_i), EC 3.1.3.35, 3.1.3.5
   H2O + dTMP <-> thymidine + phosphate  (intracellular)
   Genes: surE

62. ATP:thymidine 5'-phosphotransferase (MNXR5091_i), EC 2.7.1.21
   H(+) + dTMP + ADP <-> ATP + thymidine  (intracellular)
   Genes: ACL_RS00295 or MetaCyc_GI40_58_MONOMER

63. ATP:pseudouridine 5'-phosphotransferase (MNXR8046_i), EC 2.7.1.83
   H(+) + pseudouridine 5'-phosphate(2-) + ADP <-> ATP + pseudouridine  (intracellular)
   Genes: MetaCyc_GI40_1374_MONOMER

64. ATP:CMP phosphotransferase (MNXR55182_i), EC 2.7.4.14, 2.7.4.25, 2.7.4.3
   CDP + ADP <-> ATP + CMP  (intracellular)
   Genes: cmk or MetaCyc_GI40_876_MONOMER

65. CTP phosphohydrolase (MNXR55788_i), EC 3.1.3.2, 3.1.3.8, 3.1.4.16, 3.1.4.37, 3.6.1.15, 3.6.1.28, 3.6.1.3, 3.6.1.5, 3.6.1.6, 3.6.1.9, 3.6.3.44, 3.6.4.1, 3.6.4.12, 3.6.4.13, 3.6.4.2, 3.6.4.8, 3.6.4.9
   H2O + CTP(3-) <-> H(+) + CDP + phosphate  (intracellular)

66. ATP:CDP phosphotransferase (MNXR55760_i), EC 2.7.4.3, 2.7.4.6
   H(+) + CDP + ATP <-> CTP(3-) + ADP  (intracellular)